L-serine biosynthesis I in Ectocarpus
Subsystem of phaeogem Ectocarpus sp6 SP, a genome-scale metabolic model of Ectocarpus. It holds 3 reactions and 4 genes.

- 3-phospho-D-glycerate + NAD+ ⇌ H+ + 3-phosphooxypyruvate + NADH in the cytosol. 3-Phospho-D-glycerate:NAD+ 2-oxidoreductase, encoded by (Ecto_sp6_S_contig1_76_1) or (Ecto_sp6_S_contig151_4214_1) or (Ecto_sp6_S_contig32_9799_1).
- O-phospho-L-serine + 2-oxoglutarate ⇌ L-glutamate + 3-phosphooxypyruvate in the cytosol. 3-Phosphoserine:2-oxoglutarate aminotransferase, encoded by (Ecto_sp6_S_contig1_76_1) or (Ecto_sp6_S_contig92_18419_1).
- O-phospho-L-serine + H2O → L-serine + phosphate in the cytosol. L-O-Phosphoserine phosphohydrolase, encoded by Ecto_sp6_S_contig92_18419_1.

Genes: Ecto_sp6_S_contig1_76_1, Ecto_sp6_S_contig151_4214_1, Ecto_sp6_S_contig32_9799_1, Ecto_sp6_S_contig92_18419_1